AGORA2 Enterococcus faecalis ATCC 27275: Tryptophan metabolism
Organism: Enterococcus faecalis ATCC 27275
6 reactions and 5 genes.

- 3-hydroxy-L-kynurenine + H+ => 3-Hydroxykynurenamine + CO2 in the cytosol. 3-Hydroxykynurenamine Decarboxy-Lyase (EC 1.1.1.59), encoded by WP_002355939.1.
- 2 Acetyl-CoA <=> Acetoacetyl-CoA + CoA in the cytosol. Acetyl Coenzyme A C-Acetyltransferase (EC 2.3.1.9), no gene assigned.
- 5-(beta-Formylethyl)-4,6-dihydroxypicolinate + H2O + NADP+ <=> 5-(beta-Carboxyethyl)-4,6-dihydroxypicolinate + 2 H+ + NADPH in the cytosol. 5-(2-Formylethyl)-4,6-dihydroxypicolinate: NADP+ Oxidoreductase, encoded by WP_002381968.1 or UO9_RS09330.
- 5-(beta-Formylethyl)-4,6-dihydroxypicolinate + H2O + NAD+ <=> 5-(beta-Carboxyethyl)-4,6-dihydroxypicolinate + 2 H+ + NADH in the cytosol. 5-(2-Formylethyl)-4,6-dihydroxypicolinate: NAD+ Oxidoreductase, encoded by WP_002381968.1 or UO9_RS09330.
- 3-hydroxyanthranilate <=> 2-Aminophenol + CO2 in the cytosol. 3-Hydroxyanthranilate carboxylyase, encoded by WP_002355939.1.
- 2 3-hydroxyanthranilate + 4 O2 => Cinnavalininate + 2 Hydrogen peroxide + 4 H+ + 2 superoxide in the cytosol. Catalase (EC 1.11.1.6), encoded by WP_002365671.1 or UO9_RS11085.